phosphatidate biosynthesis (yeast) in an organism or community that the file does not name
Subsystem of bin_055 (David-Lee86/min-com-choc), a genome-scale metabolic model of an organism or community that the file does not name. It holds 5 reactions and 4 genes.

- glycerone phosphate + oleoyl-CoA => 1-oleoyl-2-lyso-glycerone phosphate + CoA in the cytosol. RXN-15044, no gene assigned.
- 1-oleoyl-2-lyso-glycerone phosphate + NADPH + H+ => 1-oleoyl-sn-glycerol 3-phosphate + NADP+ in the cytosol. RXN-15046, encoded by (bin_055_contig26_197733_197891_-) or (bin_055_contig26_197303_197536_-) or (bin_055_contig26_197982_198197_-).
- oleoyl-CoA + 1-oleoyl-sn-glycerol 3-phosphate => bisoleoyl phosphatidate + CoA in the cytosol. RXN-15043, encoded by bin_055_contig27_28729_30000_-.
- glycerone phosphate + NADH + H+ => sn-glycerol 3-phosphate + NAD+ in the cytosol. sn-Glycerol-3-phosphate:NAD+ 2-oxidoreductase, no gene assigned.
- oleoyl-CoA + sn-glycerol 3-phosphate => 1-oleoyl-sn-glycerol 3-phosphate + CoA in the cytosol. RXNQT-4385, no gene assigned.

Genes: bin_055_contig26_197733_197891_-, bin_055_contig26_197303_197536_-, bin_055_contig26_197982_198197_-, bin_055_contig27_28729_30000_-